# Steroid biosynthesis - Lysinibacillus sp. SGAir0095
KEGG pathway lyg00100
Organism: Lysinibacillus sp. SGAir0095 (Prokaryotes > Bacteria > Bacilli > Lysinibacillus)
The steps and any description are KEGG's general ones. This genome's genes are matched to them by orthology.
Class: Metabolism > Lipid metabolism

## Reactions
* trans,trans-Farnesyl diphosphate => Presqualene diphosphate. 2 trans,trans-Farnesyl diphosphate <=> Diphosphate + Presqualene diphosphate (R00702, EC 2.5.1.21). Catalysed by farnesyl-diphosphate farnesyltransferase: C1N55_08600.
* Presqualene diphosphate => Squalene. Presqualene diphosphate + NADPH + H+ <=> Diphosphate + Squalene + NADP+ (R02872, EC 2.5.1.21). Catalysed by farnesyl-diphosphate farnesyltransferase: C1N55_08600.
